metaCyc (sthiele/pyasp): GA12 biosynthesis
Organism: an organism or community that the file does not name
4 reactions.
The model file names no subsystems; reactions are grouped by the subsystem or pathway that their identifiers have in BiGG, VMH, KEGG or MetaCyc, so a group may be only a fragment of its pathway.

- ent-kaur-16-en-19-ol: C20H32O + NADPH: C21H26N7O17P3 + H+: H + oxygen: O2 <=> ent-kaur-16-en-19-al: C20H30O + NADP+: C21H25N7O17P3 + 2 H2O: H2O in the CCO-CYTOSOL. ent-Kaur-16-ene,NADPH:oxygen oxidoreductase (hydroxylating), no gene assigned.
- ent-kaur-16-en-19-al: C20H30O + NADPH: C21H26N7O17P3 + oxygen: O2 <=> ent-kaurenoate: C20H29O2 + NADP+: C21H25N7O17P3 + H2O: H2O in the CCO-CYTOSOL. ent-Kaur-16-ene,NADPH:oxygen oxidoreductase (hydroxylating), no gene assigned.
- ent-7-alpha-hydroxykaurenoate: C20H29O3 + NADPH: C21H26N7O17P3 + H+: H + oxygen: O2 <=> GA12-aldehyde: C20H27O3 + NADP+: C21H25N7O17P3 + 2 H2O: H2O in the CCO-CYTOSOL. ent-Kaur-16-en-19-oate,NADPH:oxygen oxidoreductase (hydroxylating), no gene assigned.
- GA12-aldehyde: C20H27O3 + NADPH: C21H26N7O17P3 + oxygen: O2 <=> gibberellin A12: C20H26O4 + NADP+: C21H25N7O17P3 + H2O: H2O in the CCO-CYTOSOL. ent-Kaur-16-en-19-oate,NADPH:oxygen oxidoreductase (hydroxylating), no gene assigned.